A KEGG organism pathway
Organism: Dysgonomonas sp. HDW5B (Prokaryotes > Bacteria > Bacteroidota > Dysgonomonas)
Projected from a reference pathway through KEGG orthologs, so not all of it need apply to this organism.
Only part of this genome's gene assignments is listed here.

[Reaction sequence 1]
1. Pyruvate => (R)-2-Methylmalate. Acetyl-CoA + Pyruvate + H2O <=> (R)-2-Methylmalate + CoA (R07399, EC 2.3.3.21). Catalysed by (R)-citramalate synthase: G7051_15850.
2. (R)-2-Methylmalate <=> 2-Methylmaleate. (R)-2-Methylmalate <=> 2-Methylmaleate + H2O (R03896, EC 4.2.1.35). Catalysed by 3-isopropylmalate/(R)-2-methylmalate dehydratase large subunit: leuC (G7051_15860); 3-isopropylmalate/(R)-2-methylmalate dehydratase small subunit: leuD (G7051_15855).
3. 2-Methylmaleate <=> D-erythro-3-Methylmalate. 2-Methylmaleate + H2O <=> D-erythro-3-Methylmalate (R03898, EC 4.2.1.35). Catalysed by 3-isopropylmalate/(R)-2-methylmalate dehydratase large subunit: leuC; 3-isopropylmalate/(R)-2-methylmalate dehydratase small subunit: leuD.
4. D-erythro-3-Methylmalate <=> 2-Oxobutanoate. 2-Oxobutanoate + CO2 + NADH + H+ <=> D-erythro-3-Methylmalate + NAD+ (R00994, EC 1.1.1.85). Catalysed by 3-isopropylmalate dehydrogenase: leuB (G7051_15845).

[Further reactions]
- Pyruvate => (S)-2-Acetolactate. (S)-2-Acetolactate + CO2 <=> 2 Pyruvate (R00226, EC 2.2.1.6). Catalysed by acetolactate synthase I/II/III large subunit: ilvB (G7051_08295), G7051_14750; acetolactate synthase I/III small subunit: ilvN (G7051_08285).
- Itaconate <=> Itaconyl-CoA. ATP + Itaconate + CoA <=> ADP + Orthophosphate + Itaconyl-CoA (R02404, EC 6.2.1.5). Catalysed by succinyl-CoA synthetase alpha subunit: sucD (G7051_14690); succinyl-CoA synthetase beta subunit: sucC (G7051_14695).

This pathway is C5-Branched dibasic acid metabolism - Dysgonomonas sp. HDW5B.
KEGG pathway dyh00660
Class: Metabolism > Carbohydrate metabolism

[Modules complete in this genome]
- Isoleucine biosynthesis, pyruvate => 2-oxobutanoate (M00535)
